D-Alanine metabolism in Rickettsia bellii (strain OSU 85-389)
Subsystem of Path2Models BMID000000140348, a genome-scale metabolic model of Rickettsia bellii (strain OSU 85-389). It holds 2 reactions and 4 genes.
The model assigns no subsystems; reactions are grouped by the KEGG pathway of their KEGG reaction, so a group may be only a fragment of its pathway. Arrows are two-way because the pipeline did not curate directions.

1. D-alanine:D-alanine ligase (ADP-forming) (MNXR614_i), EC 6.3.2.4
   H(+) + D-alanyl-D-alanine + ADP + phosphate ⇌ 2 D-alanine zwitterion + ATP  (intracellular)
   Genes: A1I_03850 or MetaCyc_GH75_725_MONOMER
   KEGG R01150

2. alanine racemase (MNXR626_i), EC 5.1.1.1
   D-alanine zwitterion ⇌ L-alanine zwitterion  (intracellular)
   Genes: A1I_00855 or MetaCyc_GH75_161_MONOMER
   KEGG R00401